# Fructose and mannose metabolism - Synechococcus elongatus PCC6301
KEGG pathway syc00051
Organism: Synechococcus elongatus PCC6301 (Prokaryotes > Bacteria > Cyanobacteriota > Synechococcus)
Derived from the reference map by orthology, which does not show that the pathway is active here.
Class: Metabolism > Carbohydrate metabolism

[GDP-Man biosynthesis, Fru-6P => GDP-Man (module M01000, complete in this genome)]
(1) D-Fructose 6-phosphate <=> D-Mannose 6-phosphate. D-Mannose 6-phosphate <=> D-Fructose 6-phosphate (R00772, EC 5.3.1.8). Catalysed by mannose-1-phosphate guanylyltransferase / mannose-6-phosphate isomerase: manC (syc0065_d).
(2) D-Mannose 6-phosphate <=> D-Mannose 1-phosphate (R01818, EC 5.4.2.8). Catalysed by mannose-1-phosphate guanylyltransferase / phosphomannomutase: syc1022_c.
(3) D-Mannose 1-phosphate => GDP-mannose. GTP + D-Mannose 1-phosphate <=> Diphosphate + GDP-mannose (R00885, EC 2.7.7.13). Catalysed by mannose-1-phosphate guanylyltransferase / mannose-6-phosphate isomerase: manC; mannose-1-phosphate guanylyltransferase / phosphomannomutase: syc1022_c.

[GDP-L-Fuc biosynthesis, GDP-Man => GDP-L-Fuc (module M01016, complete in this genome)]
(1) GDP-mannose => GDP-4-dehydro-6-deoxy-D-mannose. GDP-mannose <=> GDP-4-dehydro-6-deoxy-D-mannose + H2O (R00888, EC 4.2.1.47). Catalysed by GDPmannose 4,6-dehydratase: syc0211_c.
(2) GDP-4-dehydro-6-deoxy-D-mannose => GDP-L-fucose. GDP-L-fucose + NADP+ <=> GDP-4-dehydro-6-deoxy-D-mannose + NADPH + H+ (R05692, EC 1.1.1.271). Catalysed by GDP-L-fucose synthase: wcaG (syc2390_d).

[Further reactions]
* D-Fructose => D-Fructose 6-phosphate. ATP + D-Fructose <=> ADP + D-Fructose 6-phosphate (R00760, EC 2.7.1.4). Catalysed by fructokinase: cscK (syc1388_c).
* D-Fructose 6-phosphate => D-Fructose 1,6-bisphosphate. ATP + D-Fructose 6-phosphate <=> ADP + D-Fructose 1,6-bisphosphate (R00756, EC 2.7.1.11). Catalysed by ATP-dependent phosphofructokinase / diphosphate-dependent phosphofructokinase: pfkA (syc0931_d).
* D-Fructose 1,6-bisphosphate => D-Fructose 6-phosphate. D-Fructose 1,6-bisphosphate + H2O <=> D-Fructose 6-phosphate + Orthophosphate (R00762, EC 3.1.3.11). Catalysed by fructose-1,6-bisphosphatase I: fbpI (syc1767_d); fructose-1,6-bisphosphatase II / sedoheptulose-1,7-bisphosphatase: glpX (syc1015_d).
* D-Fructose 6-phosphate <=> D-Fructose 1,6-bisphosphate. Diphosphate + D-Fructose 6-phosphate <=> Orthophosphate + D-Fructose 1,6-bisphosphate (R00764, EC 2.7.1.90). Catalysed by ATP-dependent phosphofructokinase / diphosphate-dependent phosphofructokinase: pfkA.
* D-Fructose 1,6-bisphosphate <=> D-Glyceraldehyde 3-phosphate. D-Fructose 1,6-bisphosphate <=> Glycerone phosphate + D-Glyceraldehyde 3-phosphate (R01068, EC 4.1.2.13). Catalysed by fructose-bisphosphate aldolase, class II: syc0113_c.
* D-Glyceraldehyde 3-phosphate <=> Glycerone phosphate (R01015, EC 5.3.1.1). Catalysed by triosephosphate isomerase (TIM): tpi (syc0290_d).
* D-Fructose 1-phosphate <=> Glycerone phosphate + D-Glyceraldehyde (R02568, EC 4.1.2.13). Catalysed by fructose-bisphosphate aldolase, class II: syc0113_c.

[Modules complete in this genome]
* GDP-L-Fuc biosynthesis, GDP-Man => GDP-L-Fuc (M01016)
* GDP-Man biosynthesis, Fru-6P => GDP-Man (M01000)
